Rectum.out.p_ctg.gfa.seq.fa.len.circular.fa.047 (ParkinsonLab/ChickenGIT_modeling): pentose phosphate pathway (non-oxidative branch) II
Organism: an organism or community that the file does not name
13 reactions and 2 genes.

reaction | equation | compartment | EC | gene rule | PMID
rxn00786_c0: D-fructose-1,6-bisphosphate D-glyceraldehyde-3-phosphate-lyase (glycerone-phosphate-forming) | D-fructose-1,6-bisphosphate <=> Glyceraldehyde3-phosphate + Glycerone-phosphate | cytosol | 4.1.2.13, 4.1.2.7 | Rectum_out_p_ctg_gfa_seq_fa_len_circular_1331467_1332318 | -
rxn01334_c0: Sedoheptulose 1,7-bisphosphate D-glyceraldehyde-3-phosphate-lyase | Sedoheptulose 1,7-bisphosphate <=> D-Erythrose4-phosphate + Glycerone-phosphate | cytosol | 4.1.2.13, 4.1.2.7 | Rectum_out_p_ctg_gfa_seq_fa_len_circular_1331467_1332318 | -
rxn01870_c0: D-Fructose 1-phosphate D-glyceraldehyde-3-phosphate-lyase | D-fructose-1-phosphate <=> D-Glyceraldehyde + Glycerone-phosphate | cytosol | 4.1.2.13, 4.1.2.7 | Rectum_out_p_ctg_gfa_seq_fa_len_circular_1331467_1332318 | -
rxn15116_c0: beta-D-fructose-1,6-bisphosphate D-glyceraldehyde-3-phosphate-lyase (glycerone-phosphate-forming) | 1,6-di-O-phosphonato-beta-D-fructofuranose <=> Glyceraldehyde3-phosphate + Glycerone-phosphate | cytosol | 4.1.2.13, 4.1.2.7 | Rectum_out_p_ctg_gfa_seq_fa_len_circular_1331467_1332318 | -
rxn00785_c0: D-Fructose 6-phosphate:D-glyceraldehyde-3-phosphate glycolaldehyde transferase | D-fructose-6-phosphate + Glyceraldehyde3-phosphate <=> D-Xylulose5-phosphate + D-Erythrose4-phosphate | cytosol | 2.2.1.1 | Rectum_out_p_ctg_gfa_seq_fa_len_circular_504626_502650 | -
rxn01200_c0: Sedoheptulose-7-phosphate:D-glyceraldehyde-3-phosphate glycolaldehyde transferase | Glyceraldehyde3-phosphate + Sedoheptulose7-phosphate <=> ribose-5-phosphate + D-Xylulose5-phosphate | cytosol | 2.2.1.1 | Rectum_out_p_ctg_gfa_seq_fa_len_circular_504626_502650 | -
rxn04443_c0: sedoheptulose-7-phosphate:D-glyceraldehyde-3-phosphate glycolaldehydetransferase | ribose-5-phosphate + Aminofructose 6-phosphate <=> Sedoheptulose7-phosphate + Iminoerythrose 4-phosphate | cytosol | 2.2.1.1 | Rectum_out_p_ctg_gfa_seq_fa_len_circular_504626_502650 | -
rxn04678_c0: D-Sedoheptulose-7-phosphate:thiamin diphosphate glycolaldehydetransferase | Sedoheptulose7-phosphate + TPP <=> ribose-5-phosphate + 2-(1,2-Dihydroxyethyl)-TPP | cytosol | 2.2.1.1 | Rectum_out_p_ctg_gfa_seq_fa_len_circular_504626_502650 | -
rxn04676_c0: D-xylulose-5-phosphate:thiamin diphosphate glycolaldehydetransferase | D-Xylulose5-phosphate + TPP <=> Glyceraldehyde3-phosphate + 2-(1,2-Dihydroxyethyl)-TPP | cytosol | 2.2.1.1 | Rectum_out_p_ctg_gfa_seq_fa_len_circular_504626_502650 | -
rxn15228_c0: Sedoheptulose-7-phosphate:D-glyceraldehyde-3-phosphate glycolaldehyde transferase | Glyceraldehyde3-phosphate + Sedoheptulose7-phosphate <=> D-Xylulose5-phosphate + alpha-D-Ribose 5-phosphate | cytosol | 2.2.1.1 | Rectum_out_p_ctg_gfa_seq_fa_len_circular_504626_502650 | -
rxn15271_c0: beta-D-Fructose 6-phosphate:D-glyceraldehyde-3-phosphate glycolaldehyde transferase | Glyceraldehyde3-phosphate + 6-O-phosphonato-beta-D-fructofuranose <=> D-Xylulose5-phosphate + D-Erythrose4-phosphate | cytosol | 2.2.1.1 | Rectum_out_p_ctg_gfa_seq_fa_len_circular_504626_502650 | -
rxn15630_c0: sedoheptulose-7-phosphate:D-glyceraldehyde-3-phosphate glycolaldehydetransferase | Aminofructose 6-phosphate + alpha-D-Ribose 5-phosphate <=> Sedoheptulose7-phosphate + Iminoerythrose 4-phosphate | cytosol | 2.2.1.1 | Rectum_out_p_ctg_gfa_seq_fa_len_circular_504626_502650 | -
rxn15640_c0: D-Sedoheptulose-7-phosphate:thiamin diphosphate glycolaldehydetransferase | Sedoheptulose7-phosphate + TPP <=> 2-(1,2-Dihydroxyethyl)-TPP + alpha-D-Ribose 5-phosphate | cytosol | 2.2.1.1 | Rectum_out_p_ctg_gfa_seq_fa_len_circular_504626_502650 | -

Genes: Rectum_out_p_ctg_gfa_seq_fa_len_circular_504626_502650, Rectum_out_p_ctg_gfa_seq_fa_len_circular_1331467_1332318